AGORA2 Escherichia coli SCI 07: Others
Organism: Escherichia coli SCI 07
4 reactions and 4 genes.

1. Carnityl-CoA dehydratse, EC 4.2.1.149
   L-Carnitinyl-CoA <-> crotonobetainyl-CoA + H2O  (cytosol)
   Genes: OQA_RS22835
   MetaNetX MNXR20191

2. 2,3-dihydroxybenzoate adenylate synthase, EC 2.7.7.58
   2,3-Dihydroxybenzoate + ATP + H+ -> (2,3-Dihydroxybenzoyl)adenylate + Diphosphate  (cytosol)
   Genes: OQA_RS20335
   MetaNetX MNXR1543

3. NADPH protein-disulfide oxidoreductase
   NADP+ + Protein dithiol <-> H+ + NADPH + Protein disulfide  (cytosol)
   Genes: OQA_RS02865
   MetaNetX MNXR7442

4. Peptide-methionine thioredoxin-disulfide S-oxidoreductase
   H2O + Peptide-L-methionine + Oxidized thioredoxin <-> Peptide-L-methionine (R)-S-oxide + Reduced thioredoxin  (cytosol)
   Genes: OQA_RS15010
   MetaNetX MNXR85179

Genes: OQA_RS22835, OQA_RS20335, OQA_RS02865, OQA_RS15010